One subsystem of AGORA2 Streptococcus pneumoniae SPN032672, a genome-scale metabolic model of Streptococcus pneumoniae SPN032672, version 2.01: 8 reactions and 9 genes.

1. L-alanine dehydrogenase, EC 1.4.1.1
   L-alanine + H2O + NAD+ -> H+ + NADH + Ammonium + Pyruvate  (cytosol)
   Genes: 869311.3.2343.peg or 869311.3.2344.peg

2. Alanine Racemase, EC 5.1.1.1
   L-alanine <-> D-alanine  (cytosol)
   Genes: 869311.3.687.peg
   Rhea 20252; KEGG R00401; MetaNetX MNXR95693

3. D-alanine--D-alanine ligase (EC 6.3.2.4)
   2 D-alanine + ATP -> ADP + D-Alanyl-D-alanine + H+ + phosphate  (cytosol)
   MetaNetX MNXR614

4. Argininosuccinate Lyase, EC 4.3.2.1
   N(omega)-(L-Arginino)succinate <-> L-arginine + Fumarate  (cytosol)
   Genes: 869311.3.1360_25.peg
   Rhea 24023; KEGG R01086; MetaNetX MNXR95948

5. Asparagine Synthase (Glutamine-Hydrolysing), EC 6.3.5.4
   L-aspartate + ATP + L-glutamine + H2O -> AMP + L-asparagine + L-glutamate + H+ + Diphosphate  (cytosol)
   Genes: 869311.3.1452_11.peg or 869311.3.1454_11.peg
   Rhea 12231; KEGG R00578; MetaNetX MNXR96059

6. L-Asparagine Amidohydrolase / Cyanoamino Acid Metabolism / Nitrogen Metabolism Ec:3.5.1.1 Ec:3.5.1.38
   L-asparagine + H2O -> L-aspartate + Ammonium  (cytosol)
   Genes: 869311.3.1214_15.peg
   MetaNetX MNXR81754

7. asparagine synthetase, EC 6.3.1.1
   L-aspartate + ATP + Ammonium -> AMP + L-asparagine + H+ + Diphosphate  (cytosol)
   Genes: 869311.3.1244.peg
   MetaNetX MNXR81756

8. Aspartate Transaminase, EC 2.6.1.1
   2-Oxoglutarate + L-aspartate <-> L-glutamate + Oxaloacetate  (cytosol)
   Genes: 869311.3.524.peg
   Rhea 21827; KEGG R00355; MetaNetX MNXR96079

Genes: 869311.3.2343.peg, 869311.3.2344.peg, 869311.3.687.peg, 869311.3.1360_25.peg, 869311.3.1452_11.peg, 869311.3.1454_11.peg, 869311.3.1244.peg, 869311.3.524.peg, 869311.3.1214_15.peg

Subsystem: Alanine and aspartate metabolism